Riboflavin metabolism in Lactobacillus crispatus
Subsystem of Lactobacillus crispatus strain UMNLC21 (Tjmoutinho/Lactobacillus), a genome-scale metabolic model of Lactobacillus crispatus. It holds 8 reactions and 5 genes.
The model file names no subsystems; reactions are grouped by the subsystem or pathway that their identifiers have in BiGG, VMH, KEGG or MetaCyc, so a group may be only a fragment of its pathway.

1. D-ribulose 5-phosphate formate-lyase (L-3,4-dihydroxybutan-2-one 4-phosphate-forming), EC 4.1.99.12
   D-Ribulose5-phosphate → Formate + H+ + 3-4-dihydroxy-2-butanone4-phosphate  (cytosol)
   Genes: 47770__SBML_DOTUSBML_DOT__peg_._1521 and 47770__SBML_DOTUSBML_DOT__peg_._1521

2. 5-amino-6-(D-ribitylamino)uracil butanedionetransferase, EC 2.5.1.78
   4--1-D-Ribitylamino-5-aminouracil + 3-4-dihydroxy-2-butanone4-phosphate ⇌ 2 H2O + Phosphate + H+ + 6-7-Dimethyl-8--1-D-ribityllumazine  (cytosol)
   Genes: 47770__SBML_DOTUSBML_DOT__peg_._1520

3. 6,7-Dimethyl-8-(1-D-ribityl)lumazine:6,7-dimethyl-8-(1-D-ribityl)lumazine 2,3-butanediyltransferase, EC 2.5.1.9
   H+ + 2 6-7-Dimethyl-8--1-D-ribityllumazine → Riboflavin + 4--1-D-Ribitylamino-5-aminouracil  (cytosol)
   Genes: 47770__SBML_DOTUSBML_DOT__peg_._1522

4. ATP:riboflavin 5'-phosphotransferase, EC 2.7.1.26
   ATP + Riboflavin ⇌ ADP + FMN + H+  (cytosol)
   Genes: 47770__SBML_DOTUSBML_DOT__peg_._1870 and 47770__SBML_DOTUSBML_DOT__peg_._1870

5. ATP:FMN adenylyltransferase, EC 2.7.7.2
   ATP + FMN → PPi + FAD  (cytosol)
   Genes: 47770__SBML_DOTUSBML_DOT__peg_._1870 and 47770__SBML_DOTUSBML_DOT__peg_._1870

6. GTP 7,8-8,9-dihydrolase (diphosphate-forming), EC 3.5.4.25
   3 H2O + GTP → PPi + Formate + 3 H+ + 2,5-Diamino-6-(5'-phosphoribosylamino)-4-pyrimidineone  (cytosol)
   Genes: 47770__SBML_DOTUSBML_DOT__peg_._1521

7. 2,5-Diamino-6-hydroxy-4-(5-phosphoribosylamino)-pyrimidine 2-aminohydrolase, EC 3.5.4.26
   H2O + H+ + 2,5-Diamino-6-(5'-phosphoribosylamino)-4-pyrimidineone → NH3 + 5-Amino-6--5-phosphoribosylaminouracil  (cytosol)
   Genes: 47770__SBML_DOTUSBML_DOT__peg_._1523 and 47770__SBML_DOTUSBML_DOT__peg_._1523

8. 5-amino-6-(5-phosphoribitylamino)uracil:NADP+ 1'-oxidoreductase, EC 1.1.1.193
   NADP + 5-Amino-6--5-phosphoribitylaminouracil ⇌ NADPH + H+ + 5-Amino-6--5-phosphoribosylaminouracil  (cytosol)
   Genes: 47770__SBML_DOTUSBML_DOT__peg_._1523 or 47770__SBML_DOTUSBML_DOT__peg_._1523

Genes: 47770__SBML_DOTUSBML_DOT__peg_._1521, 47770__SBML_DOTUSBML_DOT__peg_._1870, 47770__SBML_DOTUSBML_DOT__peg_._1520, 47770__SBML_DOTUSBML_DOT__peg_._1522, 47770__SBML_DOTUSBML_DOT__peg_._1523